blankName (bioengtaltech/eciYali5-GEM): Nitrogen metabolism
Organism: Yarrowia lipolytica CLIB122
3 reactions.

1. bicarbonate formation (1664)
   H2O + CO2 <-> bicarbonate + H+_p+1  (mitochondrion)

2. bicarbonate formation (1667)
   H2O + CO2 <-> H+_p+1 + bicarbonate  (cytoplasm)

3. bicarbonate formation (1668)
   CO2 + H2O <-> bicarbonate + H+_p+1  (extracellular) Closed in the default model.